Phosphatidylcholine Biosynthesis PC(18:1(9Z)/18:1(11Z)) (SMP0166448)

Organism: Rattus norvegicus
Category: Metabolite Pathway / Metabolic

Reactions among these elements:
1. Ethanolamine + Adenosine triphosphate => O-Phosphoethanolamine + Adenosine diphosphate + Hydrogen Ion; catalyst: Choline/ethanolamine kinase (Chka)
2. Cytidine triphosphate + O-Phosphoethanolamine => Pyrophosphate + CDP-ethanolamine; catalyst: Ethanolamine-phosphate cytidylyltransferase (Pcyt2)
3. CDP-ethanolamine + DG(18:1(9Z)/18:1(11Z)/0:0) => Cytidine monophosphate + PE(18:1(9Z)/18:1(11Z)); catalyst: Choline/ethanolaminephosphotransferase
4. PE(18:1(9Z)/18:1(11Z)) + S-Adenosylmethionine => PE-NMe(18:1(9Z)/18:1(11Z)) + Hydrogen Ion + S-Adenosylhomocysteine; catalyst: Phosphatidylethanolamine N-methyltransferase
5. PE-NMe(18:1(9Z)/18:1(11Z)) + S-Adenosylmethionine => PE-NMe2(18:1(9Z)/18:1(11Z)) + S-Adenosylhomocysteine; catalyst: Phosphatidylethanolamine N-methyltransferase
6. S-Adenosylmethionine + PE-NMe2(18:1(9Z)/18:1(11Z)) => S-Adenosylhomocysteine + PC(18:1(9Z)/18:1(11Z)); catalyst: Phosphatidylethanolamine N-methyltransferase
7. Choline + Adenosine triphosphate => Phosphorylcholine + Adenosine diphosphate; catalyst: Choline/ethanolamine kinase (Chka)
8. Phosphorylcholine + Cytidine triphosphate + Hydrogen Ion => CDP-Choline + Pyrophosphate; catalyst: Choline-phosphate cytidylyltransferase (Pcyt1a)
9. CDP-Choline + DG(18:1(9Z)/18:1(11Z)/0:0) => Cytidine monophosphate + Hydrogen Ion + PC(18:1(9Z)/18:1(11Z)); catalyst: Choline/ethanolaminephosphotransferase
10. Phosphorylcholine => CDP-Choline; catalyst: Choline-phosphate cytidylyltransferase A (Pcyt2)
11. PS(18:1(9Z)/18:1(11Z)) => PE(18:1(9Z)/18:1(11Z)) + Carbon dioxide; catalyst: Phosphatidylserine decarboxylase

Proteins:
Ethanolamine-phosphate cytidylyltransferase (Pcyt2, Q6AZ30); Ethanolamine-phosphate cytidylyltransferase (Pcyt2, O88637); Phosphatidylethanolamine N-methyltransferase (Pemt, Q08388); Phosphatidylethanolamine N-methyltransferase (Pemt, Q5BK89); Choline-phosphate cytidylyltransferase; Choline/ethanolamine kinase; Choline/EthanolaminePhosphoTransferase

Genes in the diagram:
Pcyt1b, Etnk2, Selenoi, Pisd

Metabolites:
Adenosine diphosphate; Adenosine triphosphate; Carbon dioxide; CDP-Choline; CDP-ethanolamine; Choline; Cytidine monophosphate; Cytidine triphosphate; DG(18:1(9Z)/18:1(11Z)/0:0); Ethanolamine; Hydrogen Ion; O-Phosphoethanolamine; PC(18:1(9Z)/18:1(11Z)); PE(18:1(9Z)/18:1(11Z)); PE-NMe(18:1(9Z)/18:1(11Z)); PE-NMe2(18:1(9Z)/18:1(11Z)); Phosphorylcholine; PS(18:1(9Z)/18:1(11Z)); Pyrophosphate; S-Adenosylhomocysteine; S-Adenosylmethionine

Description:
Phosphatidylcholines (PC) are a class of phospholipids that incorporate a phosphocholine headgroup into a diacylglycerol backbone. They are the most abundant phospholipid in eukaryotic cell membranes and has both structural and signalling roles. In eukaryotes, there exist two phosphatidylcholine biosynthesis pathways: the Kennedy pathway and the methylation pathway. The Kennedy pathway begins with the direct phosphorylation of free choline into phosphocholine followed by conversion into CDP-choline and subsequently phosphatidylcholine. It is the major synthesis route in animals. The methylation pathway involves the 3 successive methylations of phosphatidylethanolamine to form phosphatidylcholine. The first reaction of the Kennedy pathway involves the cytosol-localized enzyme choline/ethanolamine kinase catalyzing the conversion of choline into phosphocholine. Second, choline-phosphate cytidylyltransferase, localized to the endoplasmic reticulum membrane, catalyzes the conversion of phosphocholine to CDP-choline. Last, choline/ethanolaminephosphotransferase catalyzes phosphatidylcholine biosynthesis from CDP-choline. It requires either magnesium or manganese ions as cofactors. A parallel Kennedy pathway forms phosphatidylethanolamine from ethanolamine - the only difference being a different enzyme, ethanolamine-phosphate cytidylyltransferase, catalyzing the second step. Phosphatidylethanolamine is also synthesized from phosphatidylserine in the mitochondrial membrane by phosphatidylserine decarboxylase. Phosphatidylethanolamine funnels into the methylation pathway in which phosphatidylethanolamine N-methyltransferase (PEMT) then catalyzes three sequential N-methylation steps to convert phosphatidylethanolamine to phosphatidylcholine. PEMT uses S-adenosyl-L-methionine as a methyl donor.

References:
PMID 10493918, PMID 15489334, PMID 22673903, PMID 15057822, PMID 15632090